Cardiolipin Biosynthesis CL(18:1(9Z)/20:2(11Z,14Z)/18:4(6Z,9Z,12Z,15Z)/16:1(9Z)) (SMP0215227)

Organism: Homo sapiens
Category: Metabolite Pathway / Metabolic

Description
Cardiolipin (CL) is an important component of the inner mitochondrial membrane where it constitutes about 20% of the total lipid composition. It is essential for the optimal function of numerous enzymes that are involved in mitochondrial energy metabolism (Wikipedia). Cardiolipin biosynthesis occurs mainly in the mitochondria, but there also exists an alternative synthesis route for CDP-diacylglycerol that takes place in the endoplasmic reticulum. This second route may supplement this pathway. All membrane-localized enzymes are coloured dark green in the image. First, dihydroxyacetone phosphate (or glycerone phosphate) from glycolysis is used by the cytosolic enzyme glycerol-3-phosphate dehydrogenase [NAD(+)] to synthesize sn-glycerol 3-phosphate. Second, the mitochondrial outer membrane enzyme glycerol-3-phosphate acyltransferase esterifies an acyl-group to the sn-1 position of sn-glycerol 3-phosphate to form 1-acyl-sn-glycerol 3-phosphate (lysophosphatidic acid or LPA). Third, the enzyme 1-acyl-sn-glycerol-3-phosphate acyltransferase converts LPA into phosphatidic acid (PA or 1,2-diacyl-sn-glycerol 3-phosphate) by esterifying an acyl-group to the sn-2 position of the glycerol backbone. PA is then transferred to the inner mitochondrial membrane to continue cardiolipin synthesis. Fourth, magnesium-dependent phosphatidate cytidylyltransferase catalyzes the conversion of PA into CDP-diacylglycerol. Fifth, CDP-diacylglycerol--glycerol-3-phosphate 3-phosphatidyltransferase synthesizes phosphatidylglycerophosphate (PGP). Sixth, phosphatidylglycerophosphatase and protein-tyrosine phosphatase dephosphorylates PGP to form phosphatidylglycerol (PG). Last, cardiolipin synthase catalyzes the synthesis of cardiolipin by transferring a phosphatidyl group from a second CDP-diacylglycerol to PG. It requires a divalent metal cation cofactor.

Proteins
Glycerol-3-phosphate dehydrogenase [NAD(+)], cytoplasmic (GPD1, P21695); 1-Acyl-sn-glycerol-3-phosphate acyltransferase epsilon (AGPAT5, Q9NUQ2); Phosphatidate cytidylyltransferase 2 (CDS2, O95674); CDP-diacylglycerol--glycerol-3-phosphate 3-phosphatidyltransferase, mitochondrial (PGS1, Q32NB8); Phosphatidylglycerophosphatase and protein-tyrosine phosphatase 1 (PTPMT1, Q8WUK0); Cardiolipin synthase (CRLS1, Q9UJA2); Glycerol-3-phosphate acyltransferase

Genes in the diagram
GPAM

Metabolites
Coenzyme A; Cytidine monophosphate; Cytidine triphosphate; Dihydroxyacetone phosphate; Eicosadienoyl-CoA; Glycerol 3-phosphate; Hydrogen Ion; LysoPA(18:1(9Z)/0:0); NAD; NADH; Oleoyl-CoA; PA(18:1(9Z)/20:2(11Z,14Z)); PG(16:0/16:0); Phosphate; Pyrophosphate; Water

Reactions among these elements
1. Dihydroxyacetone phosphate + NADH => Glycerol 3-phosphate + NAD; enzyme: Glycerol-3-phosphate dehydrogenase [NAD(+)], cytoplasmic (GPD1)
2. Oleoyl-CoA + Glycerol 3-phosphate => Coenzyme A + LysoPA(18:1(9Z)/0:0); enzyme: Glycerol-3-phosphate acyltransferase (GPAM), glycerol-3-phosphate acyltransferase
3. LysoPA(18:1(9Z)/0:0) + Eicosadienoyl-CoA => Coenzyme A + PA(18:1(9Z)/20:2(11Z,14Z)); enzyme: 1-Acyl-sn-glycerol-3-phosphate acyltransferase epsilon

References
PMID 16678169, PMID 21173190, PMID 22409430, PMID 16460752, PMID 24549054, PMID 7772607, PMID 14702039, PMID 17974005